coenzyme A biosynthesis II (eukaryotic) in Isoalcanivorax pacificus
Subsystem of Alcanivorax-pacificus (paromita98/RECONSTRUCTION-OF-GENOME-SCALE-METABOLIC-MODEL), a genome-scale metabolic model of Isoalcanivorax pacificus. It holds 3 reactions and 2 genes.

- H+ + (R)-4'-Phosphopantothenoyl-L-cysteine => CO2 + Phosphopantetheine in the cytosol. N-[(R)-4'-Phosphopantothenoyl]-L-cysteine carboxy-lyase (EC 4.1.1.36), encoded by NZ_CP004387_1_88393_87206. KEGG R03269; MetaNetX MNXR103098.
- ATP + Phosphopantetheine <=> PPi + Dephospho-CoA in the cytosol. ATP:pantetheine-4'-phosphate adenylyltransferase (EC 2.7.7.3), encoded by NZ_CP004387_1_118524_118066. KEGG R03035; MetaNetX MNXR95892.
- ATP + Dephospho-CoA => H+ + ADP + CoA in the cytosol. ATP:dephospho-CoA 3'-phosphotransferase (EC 2.7.1.24), no gene assigned. KEGG R00130; MetaNetX MNXR97762.

Genes: NZ_CP004387_1_118524_118066, NZ_CP004387_1_88393_87206